A KEGG organism pathway
Organism: Lysobacter helvus (Prokaryotes > Bacteria > other Gammaproteobacteria > Lysobacter)
Derived from the reference map by orthology, which does not show that the pathway is active here.

[Reaction sequence 1]
1. Acetyl-[acyl-carrier protein] + Malonyl-[acyl-carrier protein] => Acetoacetyl-[acp]. Acetyl-[acyl-carrier protein] + Malonyl-[acyl-carrier protein] <=> Acetoacetyl-[acp] + CO2 + Acyl-carrier protein (R04355, EC 2.3.1.179, 2.3.1.41). Catalysed by 3-oxoacyl-[acyl-carrier-protein] synthase I: fabF_2 (LYSHEL_11440); 3-oxoacyl-[acyl-carrier-protein] synthase II: fabF_1 (LYSHEL_02310).
2. Acetoacetyl-[acp] => (3R)-3-Hydroxybutanoyl-[acyl-carrier protein]. (3R)-3-Hydroxybutanoyl-[acyl-carrier protein] + NADP+ <=> Acetoacetyl-[acp] + NADPH + H+ (R04533, EC 1.1.1.100). Catalysed by 3-oxoacyl-[acyl-carrier protein] reductase: fabG_1 (LYSHEL_02330), fabG_3 (LYSHEL_11490), LYSHEL_29970.
3. (3R)-3-Hydroxybutanoyl-[acyl-carrier protein] => But-2-enoyl-[acyl-carrier protein]. (3R)-3-Hydroxybutanoyl-[acyl-carrier protein] <=> But-2-enoyl-[acyl-carrier protein] + H2O (R04428, EC 4.2.1.59). Catalysed by 3-hydroxyacyl-[acyl-carrier-protein] dehydratase: fabZ (LYSHEL_21250).
4. But-2-enoyl-[acyl-carrier protein] => Butyryl-[acp]. Butyryl-[acp] + NAD+ <=> But-2-enoyl-[acyl-carrier protein] + NADH + H+ (R04429, EC 1.3.1.9). Catalysed by enoyl-[acyl-carrier protein] reductase I: LYSHEL_02640. Alternatively: Butyryl-[acp] + NADP+ <=> But-2-enoyl-[acyl-carrier protein] + NADPH + H+ (R04430, EC 1.3.1.10). Catalysed by enoyl-[acyl-carrier protein] reductase I: LYSHEL_02640.
5. Butyryl-[acp] + Malonyl-[acyl-carrier protein] => 3-Oxohexanoyl-[acp]. Butyryl-[acp] + Malonyl-[acyl-carrier protein] <=> 3-Oxohexanoyl-[acp] + CO2 + Acyl-carrier protein (R04952, EC 2.3.1.179, 2.3.1.41). Catalysed by 3-oxoacyl-[acyl-carrier-protein] synthase I: fabF_2; 3-oxoacyl-[acyl-carrier-protein] synthase II: fabF_1.
6. 3-Oxohexanoyl-[acp] => (3R)-3-Hydroxyhexanoyl-[acyl-carrier protein]. (3R)-3-Hydroxyhexanoyl-[acyl-carrier protein] + NADP+ <=> 3-Oxohexanoyl-[acp] + NADPH + H+ (R04953, EC 1.1.1.100). Catalysed by 3-oxoacyl-[acyl-carrier protein] reductase: fabG_1, fabG_3, LYSHEL_29970.
7. (3R)-3-Hydroxyhexanoyl-[acyl-carrier protein] => trans-Hex-2-enoyl-[acp]. (3R)-3-Hydroxyhexanoyl-[acyl-carrier protein] <=> trans-Hex-2-enoyl-[acp] + H2O (R04954, EC 4.2.1.59). Catalysed by 3-hydroxyacyl-[acyl-carrier-protein] dehydratase: fabZ.
8. trans-Hex-2-enoyl-[acp] => Hexanoyl-[acp]. Hexanoyl-[acp] + NAD+ <=> trans-Hex-2-enoyl-[acp] + NADH + H+ (R04955, EC 1.3.1.9). Catalysed by enoyl-[acyl-carrier protein] reductase I: LYSHEL_02640. Alternatively: Hexanoyl-[acp] + NADP+ <=> trans-Hex-2-enoyl-[acp] + NADPH + H+ (R04956, EC 1.3.1.10). Catalysed by enoyl-[acyl-carrier protein] reductase I: LYSHEL_02640.
9. Hexanoyl-[acp] + Malonyl-[acyl-carrier protein] => 3-Oxooctanoyl-[acp]. Hexanoyl-[acp] + Malonyl-[acyl-carrier protein] <=> 3-Oxooctanoyl-[acp] + CO2 + Acyl-carrier protein (R04957, EC 2.3.1.179, 2.3.1.41). Catalysed by 3-oxoacyl-[acyl-carrier-protein] synthase I: fabF_2; 3-oxoacyl-[acyl-carrier-protein] synthase II: fabF_1.
10. 3-Oxooctanoyl-[acp] => (3R)-3-Hydroxyoctanoyl-[acyl-carrier protein]. (3R)-3-Hydroxyoctanoyl-[acyl-carrier protein] + NADP+ <=> 3-Oxooctanoyl-[acp] + NADPH + H+ (R04536, EC 1.1.1.100). Catalysed by 3-oxoacyl-[acyl-carrier protein] reductase: fabG_1, fabG_3, LYSHEL_29970.
11. (3R)-3-Hydroxyoctanoyl-[acyl-carrier protein] => trans-Oct-2-enoyl-[acp]. (3R)-3-Hydroxyoctanoyl-[acyl-carrier protein] <=> trans-Oct-2-enoyl-[acp] + H2O (R04537, EC 4.2.1.59). Catalysed by 3-hydroxyacyl-[acyl-carrier-protein] dehydratase: fabZ.
12. trans-Oct-2-enoyl-[acp] => Octanoyl-[acp]. Octanoyl-[acp] + NAD+ <=> trans-Oct-2-enoyl-[acp] + NADH + H+ (R04958, EC 1.3.1.9). Catalysed by enoyl-[acyl-carrier protein] reductase I: LYSHEL_02640. Alternatively: Octanoyl-[acp] + NADP+ <=> trans-Oct-2-enoyl-[acp] + NADPH + H+ (R04959, EC 1.3.1.10). Catalysed by enoyl-[acyl-carrier protein] reductase I: LYSHEL_02640.
13. Octanoyl-[acp] + Malonyl-[acyl-carrier protein] => 3-Oxodecanoyl-[acp]. Octanoyl-[acp] + Malonyl-[acyl-carrier protein] <=> 3-Oxodecanoyl-[acp] + CO2 + Acyl-carrier protein (R04960, EC 2.3.1.179, 2.3.1.41). Catalysed by 3-oxoacyl-[acyl-carrier-protein] synthase I: fabF_2; 3-oxoacyl-[acyl-carrier-protein] synthase II: fabF_1.
14. 3-Oxodecanoyl-[acp] => (3R)-3-Hydroxydecanoyl-[acyl-carrier protein]. (3R)-3-Hydroxydecanoyl-[acyl-carrier protein] + NADP+ <=> 3-Oxodecanoyl-[acp] + NADPH (R04534, EC 1.1.1.100). Catalysed by 3-oxoacyl-[acyl-carrier protein] reductase: fabG_1, fabG_3, LYSHEL_29970.
15. (3R)-3-Hydroxydecanoyl-[acyl-carrier protein] => trans-Dec-2-enoyl-[acp]. (3R)-3-Hydroxydecanoyl-[acyl-carrier protein] <=> trans-Dec-2-enoyl-[acp] + H2O (R04535, EC 4.2.1.59). Catalysed by 3-hydroxyacyl-[acyl-carrier-protein] dehydratase: fabZ.
16. trans-Dec-2-enoyl-[acp] => Decanoyl-[acp]. Decanoyl-[acp] + NAD+ <=> trans-Dec-2-enoyl-[acp] + NADH + H+ (R04961, EC 1.3.1.9). Catalysed by enoyl-[acyl-carrier protein] reductase I: LYSHEL_02640. Alternatively: Decanoyl-[acp] + NADP+ <=> trans-Dec-2-enoyl-[acp] + NADPH + H+ (R04962, EC 1.3.1.10). Catalysed by enoyl-[acyl-carrier protein] reductase I: LYSHEL_02640.
17. Decanoyl-[acp] + Malonyl-[acyl-carrier protein] => 3-Oxododecanoyl-[acp]. Decanoyl-[acp] + Malonyl-[acyl-carrier protein] <=> 3-Oxododecanoyl-[acp] + CO2 + Acyl-carrier protein (R04963, EC 2.3.1.179, 2.3.1.41). Catalysed by 3-oxoacyl-[acyl-carrier-protein] synthase I: fabF_2; 3-oxoacyl-[acyl-carrier-protein] synthase II: fabF_1.
18. 3-Oxododecanoyl-[acp] => (3R)-3-Hydroxydodecanoyl-[acyl-carrier protein]. (3R)-3-Hydroxydodecanoyl-[acyl-carrier protein] + NADP+ <=> 3-Oxododecanoyl-[acp] + NADPH + H+ (R04964, EC 1.1.1.100). Catalysed by 3-oxoacyl-[acyl-carrier protein] reductase: fabG_1, fabG_3, LYSHEL_29970.
19. (3R)-3-Hydroxydodecanoyl-[acyl-carrier protein] => trans-Dodec-2-enoyl-[acp]. (3R)-3-Hydroxydodecanoyl-[acyl-carrier protein] <=> trans-Dodec-2-enoyl-[acp] + H2O (R04965, EC 4.2.1.59). Catalysed by 3-hydroxyacyl-[acyl-carrier-protein] dehydratase: fabZ.
20. trans-Dodec-2-enoyl-[acp] => Dodecanoyl-[acyl-carrier protein]. Dodecanoyl-[acyl-carrier protein] + NAD+ <=> trans-Dodec-2-enoyl-[acp] + NADH + H+ (R04724, EC 1.3.1.9). Catalysed by enoyl-[acyl-carrier protein] reductase I: LYSHEL_02640. Alternatively: Dodecanoyl-[acyl-carrier protein] + NADP+ <=> trans-Dodec-2-enoyl-[acp] + NADPH + H+ (R04725, EC 1.3.1.10). Catalysed by enoyl-[acyl-carrier protein] reductase I: LYSHEL_02640.
21. Dodecanoyl-[acyl-carrier protein] + Malonyl-[acyl-carrier protein] => 3-Oxotetradecanoyl-[acp]. Dodecanoyl-[acyl-carrier protein] + Malonyl-[acyl-carrier protein] <=> 3-Oxotetradecanoyl-[acp] + CO2 + Acyl-carrier protein (R04726, EC 2.3.1.179, 2.3.1.41). Catalysed by 3-oxoacyl-[acyl-carrier-protein] synthase I: fabF_2; 3-oxoacyl-[acyl-carrier-protein] synthase II: fabF_1.
22. 3-Oxotetradecanoyl-[acp] => (3R)-3-Hydroxytetradecanoyl-[acyl-carrier protein]. (3R)-3-Hydroxytetradecanoyl-[acyl-carrier protein] + NADP+ <=> 3-Oxotetradecanoyl-[acp] + NADPH + H+ (R04566, EC 1.1.1.100). Catalysed by 3-oxoacyl-[acyl-carrier protein] reductase: fabG_1, fabG_3, LYSHEL_29970.
23. (3R)-3-Hydroxytetradecanoyl-[acyl-carrier protein] => trans-Tetradec-2-enoyl-[acp]. (3R)-3-Hydroxytetradecanoyl-[acyl-carrier protein] <=> trans-Tetradec-2-enoyl-[acp] + H2O (R04568, EC 4.2.1.59). Catalysed by 3-hydroxyacyl-[acyl-carrier-protein] dehydratase: fabZ.
24. trans-Tetradec-2-enoyl-[acp] => Tetradecanoyl-[acp]. Tetradecanoyl-[acp] + NAD+ <=> trans-Tetradec-2-enoyl-[acp] + NADH + H+ (R04966, EC 1.3.1.9). Catalysed by enoyl-[acyl-carrier protein] reductase I: LYSHEL_02640. Alternatively: Tetradecanoyl-[acp] + NADP+ <=> trans-Tetradec-2-enoyl-[acp] + NADPH + H+ (R04967, EC 1.3.1.10). Catalysed by enoyl-[acyl-carrier protein] reductase I: LYSHEL_02640.
25. Tetradecanoyl-[acp] + Malonyl-[acyl-carrier protein] => 3-Oxohexadecanoyl-[acp]. Tetradecanoyl-[acp] + Malonyl-[acyl-carrier protein] <=> 3-Oxohexadecanoyl-[acp] + CO2 + Acyl-carrier protein (R04968, EC 2.3.1.179, 2.3.1.41). Catalysed by 3-oxoacyl-[acyl-carrier-protein] synthase I: fabF_2; 3-oxoacyl-[acyl-carrier-protein] synthase II: fabF_1.
26. 3-Oxohexadecanoyl-[acp] => (3R)-3-Hydroxypalmitoyl-[acyl-carrier protein]. (3R)-3-Hydroxypalmitoyl-[acyl-carrier protein] + NADP+ <=> 3-Oxohexadecanoyl-[acp] + NADPH + H+ (R04543, EC 1.1.1.100). Catalysed by 3-oxoacyl-[acyl-carrier protein] reductase: fabG_1, fabG_3, LYSHEL_29970.
27. (3R)-3-Hydroxypalmitoyl-[acyl-carrier protein] => trans-Hexadec-2-enoyl-[acp]. (3R)-3-Hydroxypalmitoyl-[acyl-carrier protein] <=> trans-Hexadec-2-enoyl-[acp] + H2O (R04544, EC 4.2.1.59). Catalysed by 3-hydroxyacyl-[acyl-carrier-protein] dehydratase: fabZ.
28. trans-Hexadec-2-enoyl-[acp] => Hexadecanoyl-[acp]. Hexadecanoyl-[acp] + NAD+ <=> trans-Hexadec-2-enoyl-[acp] + NADH + H+ (R04969, EC 1.3.1.9). Catalysed by enoyl-[acyl-carrier protein] reductase I: LYSHEL_02640. Alternatively: Hexadecanoyl-[acp] + NADP+ <=> trans-Hexadec-2-enoyl-[acp] + NADPH + H+ (R04970, EC 1.3.1.10). Catalysed by enoyl-[acyl-carrier protein] reductase I: LYSHEL_02640.

[Reaction sequence 2]
1. Palmitoyl-CoA => trans-Hexadec-2-enoyl-CoA. Palmitoyl-CoA + FAD <=> trans-Hexadec-2-enoyl-CoA + FADH2 (R01279, EC 1.3.99.-). Catalysed by acyl-CoA dehydrogenase: fadE (LYSHEL_18040).
2. trans-Hexadec-2-enoyl-CoA <=> (S)-3-Hydroxyhexadecanoyl-CoA. (S)-3-Hydroxyhexadecanoyl-CoA <=> trans-Hexadec-2-enoyl-CoA + H2O (R04738, EC 4.2.1.17). Catalysed by 3-hydroxyacyl-CoA dehydrogenase / enoyl-CoA hydratase / 3-hydroxybutyryl-CoA epimerase: fadB_1 (LYSHEL_02240).
3. (S)-3-Hydroxyhexadecanoyl-CoA <=> 3-Oxopalmitoyl-CoA. (S)-3-Hydroxyhexadecanoyl-CoA + NAD+ <=> 3-Oxopalmitoyl-CoA + NADH + H+ (R04737, EC 1.1.1.35). Catalysed by 3-hydroxyacyl-CoA dehydrogenase / enoyl-CoA hydratase / 3-hydroxybutyryl-CoA epimerase: fadB_1; 3-hydroxyacyl-CoA dehydrogenase: fadB_2 (LYSHEL_28090).
4. 3-Oxopalmitoyl-CoA <=> Tetradecanoyl-CoA + Acetyl-CoA. Tetradecanoyl-CoA + Acetyl-CoA <=> CoA + 3-Oxopalmitoyl-CoA (R03991, EC 2.3.1.16). Catalysed by acetyl-CoA acyltransferase: fadA (LYSHEL_28080).
5. Tetradecanoyl-CoA => trans-Tetradec-2-enoyl-CoA. Tetradecanoyl-CoA + FAD <=> trans-Tetradec-2-enoyl-CoA + FADH2 (R03990, EC 1.3.99.-). Catalysed by acyl-CoA dehydrogenase: fadE.
6. trans-Tetradec-2-enoyl-CoA <=> (S)-3-Hydroxytetradecanoyl-CoA. (S)-3-Hydroxytetradecanoyl-CoA <=> trans-Tetradec-2-enoyl-CoA + H2O (R04740, EC 4.2.1.17). Catalysed by 3-hydroxyacyl-CoA dehydrogenase / enoyl-CoA hydratase / 3-hydroxybutyryl-CoA epimerase: fadB_1.
7. (S)-3-Hydroxytetradecanoyl-CoA <=> 3-Oxotetradecanoyl-CoA. (S)-3-Hydroxytetradecanoyl-CoA + NAD+ <=> 3-Oxotetradecanoyl-CoA + NADH (R04739, EC 1.1.1.35). Catalysed by 3-hydroxyacyl-CoA dehydrogenase / enoyl-CoA hydratase / 3-hydroxybutyryl-CoA epimerase: fadB_1; 3-hydroxyacyl-CoA dehydrogenase: fadB_2.
8. 3-Oxotetradecanoyl-CoA <=> Lauroyl-CoA + Acetyl-CoA. Lauroyl-CoA + Acetyl-CoA <=> CoA + 3-Oxotetradecanoyl-CoA (R03858, EC 2.3.1.16). Catalysed by acetyl-CoA acyltransferase: fadA.
9. Lauroyl-CoA => 2-trans-Dodecenoyl-CoA. Lauroyl-CoA + FAD <=> 2-trans-Dodecenoyl-CoA + FADH2 (R03857, EC 1.3.99.-). Catalysed by acyl-CoA dehydrogenase: fadE.
10. 2-trans-Dodecenoyl-CoA <=> (S)-3-Hydroxydodecanoyl-CoA. (S)-3-Hydroxydodecanoyl-CoA <=> 2-trans-Dodecenoyl-CoA + H2O (R04170, EC 4.2.1.17). Catalysed by 3-hydroxyacyl-CoA dehydrogenase / enoyl-CoA hydratase / 3-hydroxybutyryl-CoA epimerase: fadB_1.
11. (S)-3-Hydroxydodecanoyl-CoA <=> 3-Oxododecanoyl-CoA. (S)-3-Hydroxydodecanoyl-CoA + NAD+ <=> 3-Oxododecanoyl-CoA + NADH + H+ (R04741, EC 1.1.1.35). Catalysed by 3-hydroxyacyl-CoA dehydrogenase / enoyl-CoA hydratase / 3-hydroxybutyryl-CoA epimerase: fadB_1; 3-hydroxyacyl-CoA dehydrogenase: fadB_2.
12. 3-Oxododecanoyl-CoA <=> Decanoyl-CoA + Acetyl-CoA. Decanoyl-CoA + Acetyl-CoA <=> CoA + 3-Oxododecanoyl-CoA (R04742, EC 2.3.1.16). Catalysed by acetyl-CoA acyltransferase: fadA.
13. Decanoyl-CoA => trans-Dec-2-enoyl-CoA. Decanoyl-CoA + FAD <=> trans-Dec-2-enoyl-CoA + FADH2 (R04754, EC 1.3.99.-). Catalysed by acyl-CoA dehydrogenase: fadE.
14. trans-Dec-2-enoyl-CoA <=> (S)-Hydroxydecanoyl-CoA. (S)-Hydroxydecanoyl-CoA <=> trans-Dec-2-enoyl-CoA + H2O (R04744, EC 4.2.1.17). Catalysed by 3-hydroxyacyl-CoA dehydrogenase / enoyl-CoA hydratase / 3-hydroxybutyryl-CoA epimerase: fadB_1.
15. (S)-Hydroxydecanoyl-CoA <=> 3-Oxodecanoyl-CoA. (S)-Hydroxydecanoyl-CoA + NAD+ <=> 3-Oxodecanoyl-CoA + NADH + H+ (R04743, EC 1.1.1.35). Catalysed by 3-hydroxyacyl-CoA dehydrogenase: fadB_2.
16. 3-Oxodecanoyl-CoA <=> Octanoyl-CoA + Acetyl-CoA. Octanoyl-CoA + Acetyl-CoA <=> CoA + 3-Oxodecanoyl-CoA (R03778, EC 2.3.1.16). Catalysed by acetyl-CoA acyltransferase: fadA.
17. Octanoyl-CoA => trans-Oct-2-enoyl-CoA. Octanoyl-CoA + FAD <=> trans-Oct-2-enoyl-CoA + FADH2 (R03777, EC 1.3.99.-). Catalysed by acyl-CoA dehydrogenase: fadE.
18. trans-Oct-2-enoyl-CoA <=> (S)-3-Hydroxyoctanoyl-CoA. (S)-3-Hydroxyoctanoyl-CoA <=> trans-Oct-2-enoyl-CoA + H2O (R04746, EC 4.2.1.17). Catalysed by 3-hydroxyacyl-CoA dehydrogenase / enoyl-CoA hydratase / 3-hydroxybutyryl-CoA epimerase: fadB_1.
19. (S)-3-Hydroxyoctanoyl-CoA <=> 3-Oxooctanoyl-CoA. (S)-3-Hydroxyoctanoyl-CoA + NAD+ <=> 3-Oxooctanoyl-CoA + NADH + H+ (R04745, EC 1.1.1.35). Catalysed by 3-hydroxyacyl-CoA dehydrogenase / enoyl-CoA hydratase / 3-hydroxybutyryl-CoA epimerase: fadB_1; 3-hydroxyacyl-CoA dehydrogenase: fadB_2.
20. 3-Oxooctanoyl-CoA <=> Hexanoyl-CoA + Acetyl-CoA. Hexanoyl-CoA + Acetyl-CoA <=> CoA + 3-Oxooctanoyl-CoA (R04747, EC 2.3.1.16). Catalysed by acetyl-CoA acyltransferase: fadA.
21. Hexanoyl-CoA => trans-Hex-2-enoyl-CoA. Hexanoyl-CoA + FAD <=> trans-Hex-2-enoyl-CoA + FADH2 (R04751, EC 1.3.99.-). Catalysed by acyl-CoA dehydrogenase: fadE.
22. trans-Hex-2-enoyl-CoA <=> (S)-Hydroxyhexanoyl-CoA. (S)-Hydroxyhexanoyl-CoA <=> trans-Hex-2-enoyl-CoA + H2O (R04749, EC 4.2.1.17). Catalysed by 3-hydroxyacyl-CoA dehydrogenase / enoyl-CoA hydratase / 3-hydroxybutyryl-CoA epimerase: fadB_1.
23. (S)-Hydroxyhexanoyl-CoA <=> 3-Oxohexanoyl-CoA. (S)-Hydroxyhexanoyl-CoA + NAD+ <=> 3-Oxohexanoyl-CoA + NADH + H+ (R04748, EC 1.1.1.35). Catalysed by 3-hydroxyacyl-CoA dehydrogenase / enoyl-CoA hydratase / 3-hydroxybutyryl-CoA epimerase: fadB_1; 3-hydroxyacyl-CoA dehydrogenase: fadB_2.
24. 3-Oxohexanoyl-CoA <=> Butanoyl-CoA + Acetyl-CoA. Acetyl-CoA + Butanoyl-CoA <=> CoA + 3-Oxohexanoyl-CoA (R01177, EC 2.3.1.16, 2.3.1.9). Catalysed by acetyl-CoA C-acetyltransferase: atoB (LYSHEL_00790), yfcY (LYSHEL_13090); acetyl-CoA acyltransferase: fadA.
25. Butanoyl-CoA <=> Crotonoyl-CoA. Butanoyl-CoA + FAD <=> FADH2 + Crotonoyl-CoA (R01175, EC 1.3.99.-). Catalysed by acyl-CoA dehydrogenase: fadE.
26. Crotonoyl-CoA <=> (S)-3-Hydroxybutanoyl-CoA. (S)-3-Hydroxybutanoyl-CoA <=> Crotonoyl-CoA + H2O (R03026, EC 4.2.1.17). Catalysed by 3-hydroxyacyl-CoA dehydrogenase / enoyl-CoA hydratase / 3-hydroxybutyryl-CoA epimerase: fadB_1.
27. (S)-3-Hydroxybutanoyl-CoA <=> Acetoacetyl-CoA. (S)-3-Hydroxybutanoyl-CoA + NAD+ <=> Acetoacetyl-CoA + NADH + H+ (R01975, EC 1.1.1.35). Catalysed by 3-hydroxyacyl-CoA dehydrogenase / enoyl-CoA hydratase / 3-hydroxybutyryl-CoA epimerase: fadB_1; 3-hydroxyacyl-CoA dehydrogenase: fadB_2.
28. Acetoacetyl-CoA <=> Acetyl-CoA. 2 Acetyl-CoA <=> CoA + Acetoacetyl-CoA (R00238, EC 2.3.1.16, 2.3.1.9). Catalysed by acetyl-CoA C-acetyltransferase: atoB, yfcY; acetyl-CoA acyltransferase: fadA.

[Reaction sequence 3 (genes listed for only part of it)]
1. Acetyl-CoA => Malonyl-CoA. ATP + Acetyl-CoA + HCO3- <=> ADP + Orthophosphate + Malonyl-CoA (R00742, EC 6.4.1.2). Catalysed by acetyl-CoA carboxylase, biotin carboxylase subunit: accC_2 (LYSHEL_16480); acetyl-CoA carboxylase carboxyl transferase subunit alpha: accA (LYSHEL_21160); acetyl-CoA carboxylase carboxyl transferase subunit beta: accD_2 (LYSHEL_24250); acetyl-CoA carboxylase biotin carboxyl carrier protein: bccP (LYSHEL_16490).
2. Malonyl-CoA => Malonyl-[acyl-carrier protein]. Malonyl-CoA + Acyl-carrier protein <=> CoA + Malonyl-[acyl-carrier protein] (R01626, EC 2.3.1.39). Catalysed by [acyl-carrier-protein] S-malonyltransferase: fabD (LYSHEL_02340).
3. From the substrate of step 1: Acetyl-CoA => Acetyl-[acyl-carrier protein]. Reaction R01624. No gene is listed for this step.
4. Acetyl-[acyl-carrier protein] + Malonyl-[acyl-carrier protein] => Acetoacetyl-[acp]. Reaction R04355 (fabF_2, fabF_1), as in step 1 of reaction sequence 1.
Alternative to steps 3-4: Acetyl-CoA + Malonyl-[acyl-carrier protein] => Acetoacetyl-[acp]. Acetyl-CoA + Malonyl-[acyl-carrier protein] <=> Acetoacetyl-[acp] + CoA + CO2 (R10707, EC 2.3.1.180). Catalysed by 3-oxoacyl-[acyl-carrier-protein] synthase III: fabH_1 (LYSHEL_01910), fabH_2 (LYSHEL_02350).

[Further reactions]
Hexadecanoic acid => Palmitoyl-CoA. ATP + Hexadecanoic acid + CoA <=> AMP + Palmitoyl-CoA + Diphosphate (R01280, EC 6.2.1.3). Catalysed by long-chain-fatty-acid---CoA ligase: rpfB (LYSHEL_28720).
Hexadecanoyl-[acp] => 3-Oxostearoyl-[acp]. Hexadecanoyl-[acp] + Malonyl-[acyl-carrier protein] <=> 3-Oxostearoyl-[acp] + Acyl-carrier protein + CO2 (R07762, EC 2.3.1.179, 2.3.1.41). Catalysed by 3-oxoacyl-[acyl-carrier-protein] synthase I: fabF_2; 3-oxoacyl-[acyl-carrier-protein] synthase II: fabF_1.
3-Oxostearoyl-[acp] => (3R)-3-Hydroxyoctadecanoyl-[acyl-carrier protein]. 3-Oxostearoyl-[acp] + NADPH + H+ <=> (3R)-3-Hydroxyoctadecanoyl-[acyl-carrier protein] + NADP+ (R07763, EC 1.1.1.100). Catalysed by 3-oxoacyl-[acyl-carrier protein] reductase: fabG_1, fabG_3, LYSHEL_29970.
(3R)-3-Hydroxyoctadecanoyl-[acyl-carrier protein] => (2E)-Octadecenoyl-[acp]. (3R)-3-Hydroxyoctadecanoyl-[acyl-carrier protein] <=> (2E)-Octadecenoyl-[acp] + H2O (R07764, EC 2.3.1.-, 4.2.1.-). Catalysed by 3-hydroxyacyl-[acyl-carrier-protein] dehydratase: fabZ.
(2E)-Octadecenoyl-[acp] => Octadecanoyl-[acyl-carrier protein]. (2E)-Octadecenoyl-[acp] + NADH + H+ <=> Octadecanoyl-[acyl-carrier protein] + NAD+ (R07765, EC 1.3.1.9). Catalysed by enoyl-[acyl-carrier protein] reductase I: LYSHEL_02640.
Links Stearoyl-CoA and Oleoyl-CoA. Stearoyl-CoA + 2 Ferrocytochrome b5 + Oxygen + 2 H+ <=> Oleoyl-CoA + 2 Ferricytochrome b5 + 2 H2O (R02222, EC 1.14.19.1). Catalysed by stearoyl-CoA desaturase (Delta-9 desaturase): desC (LYSHEL_06450), LYSHEL_11900.

The pathway described above: Fatty acid metabolism - Lysobacter helvus
KEGG pathway lhx01212
Class: Pathway map

[Modules complete in this genome]
beta-Oxidation, acyl-CoA synthesis (M00086)
Fatty acid biosynthesis, initiation (M00082)
Fatty acid biosynthesis, elongation (M00083)
beta-Oxidation (M00087)
